NADPH to cytochrome c oxidase via plastocyanin in an organism or community that the file does not name
Subsystem of Pelethosoma_sp944332155_corn_gapFilled_adapted (ParkinsonLab/Chicken_microbiome), a genome-scale metabolic model of an organism or community that the file does not name. It holds 4 reactions and 1 gene.

1. Plastoquinol:oxidized-plastocyanin oxidoreductase, EC 7.1.1.6, 1.10.9.1
   Plastoquinol-1 + 2 Oxidized plastocyanin → 2 H+ + 2 Reduced plastocyanin + Plastoquinone-1  (cytosol)
   Genes: k141_253_5_1267

2. Plastoquinol:oxidized-plastocyanin oxidoreductase, EC 7.1.1.6, 1.10.9.1
   2 Oxidized plastocyanin + Plastoquinol-9 → 2 H+ + 2 Reduced plastocyanin + Plastoquinone A  (cytosol)
   Genes: k141_253_5_1267

3. plastoquinol-plastocyanin reductase, EC 7.1.1.6, 1.10.9.1
   2 H+ [cytosol] + 2 Oxidized-Plastocyanins [cytosol] + (all-E)-2,3-dimethyl-5-(3,7,11,15,19,23,27,31,35-nonamethyl-2,6,10,14,18,22,26,30,34-hexatricontanonaenyl)-1,4-benzenediol [cytosol] → 4 H+ [extracellular space] + (all-E)-2,3-dimethyl-5-(3,7,11,15,19,23,27,31,35-nonamethyl-2,6,10,14,18,22,26,30,34-hexatricontanonaenyl)-2,5-cyclohexadiene-1-4-dione [cytosol] + 2 Plastocyanin-Reduced [cytosol]
   Genes: k141_253_5_1267

4. plastoquinol-plastocyanin reductase, EC 7.1.1.6, 1.10.9.1
   2 Oxidized-Plastocyanins + plastoquinol A → 4 H+ + Plastoquinone A + 2 Plastocyanin-Reduced  (cytosol)
   Genes: k141_253_5_1267